One subsystem of Serinicoccus-marinus (paromita98/RECONSTRUCTION-OF-GENOME-SCALE-METABOLIC-MODEL), a genome-scale metabolic model of Serinicoccus marinus: 29 reactions and 8 genes.

reaction | equation | compartment | EC | gene rule | PMID
(S)-malate:NAD+ oxidoreductase | NAD + L-Malate <-> H+ + NADH + Oxaloacetate | cytosol | 1.1.1.37 | NZ_CP043808_1_2308099_2309085 | -
acetyl-CoA:oxaloacetate C-acetyltransferase (thioester-hydrolysing) | H2O + Acetyl-CoA + Oxaloacetate -> H+ + CoA + Citrate | cytosol | 2.3.3.3, 2.3.3.16, 2.3.3.1, 4.1.3.7 | NZ_CP043808_1_69723_70835 | -
citrate hydroxymutase | Citrate <-> Isocitrate | cytosol | 4.2.1.3, 4.2.1.4 | NZ_CP043808_1_1453681_1456494 | -
Isocitrate:NADP+ oxidoreductase (decarboxylating) | NADP + Isocitrate -> CO2 + 2-Oxoglutarate + NADPH | cytosol | 1.1.1.42 | NZ_CP043808_1_2418401_2420614 | -
Isocitrate:NADP+ oxidoreductase (decarboxylating) | NADP + Isocitrate <-> H+ + NADPH + Oxalosuccinate | cytosol | 1.1.1.42 | NZ_CP043808_1_2418401_2420614 | -
oxalosuccinate carboxy-lyase (2-oxoglutarate-forming) | H+ + Oxalosuccinate -> CO2 + 2-Oxoglutarate | cytosol | 1.1.1.42 | NZ_CP043808_1_2418401_2420614 | -
Isocitrate:NADP+ oxidoreductase | NADP + D-threo-Isocitric acid <-> H+ + NADPH + Oxalosuccinate | cytosol | 1.1.1.42 | NZ_CP043808_1_2418401_2420614 | -
Isocitrate:NADP+ oxidoreductase | NADP + D-erythro-Isocitric acid <-> H+ + NADPH + Oxalosuccinate | cytosol | 1.1.1.42 | NZ_CP043808_1_2418401_2420614 | -
isocitrate hydro-lyase (cis-aconitate-forming) | Isocitrate <-> H2O + cis-Aconitate | cytosol | 4.2.1.3, 4.2.1.4 | NZ_CP043808_1_1453681_1456494 | -
citrate hydro-lyase (cis-aconitate-forming) | Citrate <-> H2O + cis-Aconitate | cytosol | 4.2.1.3, 4.2.1.4 | NZ_CP043808_1_1453681_1456494 | -
isocitrate hydro-lyase (cis-aconitate-forming) | D-threo-Isocitric acid <-> H2O + cis-Aconitate | cytosol | 4.2.1.3, 4.2.1.4 | NZ_CP043808_1_1453681_1456494 | -
isocitrate hydro-lyase (cis-aconitate-forming) | D-erythro-Isocitric acid <-> H2O + cis-Aconitate | cytosol | 4.2.1.3, 4.2.1.4 | NZ_CP043808_1_1453681_1456494 | -
citrate hydroxymutase | Citrate <-> D-threo-Isocitric acid | cytosol | 4.2.1.3, 4.2.1.4 | NZ_CP043808_1_1453681_1456494 | -
Isocitrate:NADP+ oxidoreductase (decarboxylating) | NADP + D-threo-Isocitric acid -> CO2 + 2-Oxoglutarate + NADPH | cytosol | 1.1.1.42 | NZ_CP043808_1_2418401_2420614 | -
citrate hydroxymutase | Citrate <-> D-erythro-Isocitric acid | cytosol | 4.2.1.3, 4.2.1.4 | NZ_CP043808_1_1453681_1456494 | -
Isocitrate:NADP+ oxidoreductase (decarboxylating) | NADP + D-erythro-Isocitric acid -> CO2 + 2-Oxoglutarate + NADPH | cytosol | 1.1.1.42 | NZ_CP043808_1_2418401_2420614 | -
(S)-Malate:oxygen oxidoreductase | O2 + L-Malate -> H2O2 + Oxaloacetate | cytosol | 1.1.5.4, 1.1.3.3 | - | -
(S)-malate hydro-lyase (fumarate-forming) | L-Malate <-> H2O + Fumarate | cytosol | 4.2.1.2 | NZ_CP043808_1_2001042_2002412 | -
fumarate reductase | Fumarate + Menaquinol 8 -> Succinate + Menaquinone 8 | cytosol | 1.3.5.1 | NZ_CP043808_1_520399_521127 | -
Succinate:CoA ligase (ADP-forming) | ATP + CoA + Succinate <-> Phosphate + ADP + Succinyl-CoA | cytosol | 6.2.1.5 | NZ_CP043808_1_2319720_2318845 and NZ_CP043808_1_2320942_2319800 | -
fumarate reductase complex (i.e. FRD, involved in anaerobic respiration, repressed in aerobic respiration) | Succinate + Ubiquinone-8 -> Fumarate + Ubiquinol-8 | cytosol | 1.3.5.1 | - | -
fumarate reductase | Fumarate + 2-Demethylmenaquinol 8 -> Succinate + 2-Demethylmenaquinone 8 | cytosol | 1.3.5.1 | NZ_CP043808_1_520399_521127 | -
Succinic dehydrogenase | Succinate + Ubiquinone-6 -> Fumarate + Ubiquinol-6 | cytosol | 1.3.5.1 | - | -
succinate dehydrogenase (menaquinol 7:0 proton) | Fumarate [cytosol] + mql7 [extracellular space] <-> Succinate [cytosol] + Menaquinone 7 [extracellular space] | several | 1.3.5.1 | NZ_CP043808_1_520399_521127 | -
succinate dehydrogenase (methylmenaquinol 7: 0proton) | Fumarate [cytosol] + methymenaquinol 7 [extracellular space] -> Succinate [cytosol] + methylmenaquinone 7 [extracellular space] | several | 1.3.5.1 | NZ_CP043808_1_520399_521127 | -
Malate dehydrogenase (menaquinone 8 as acceptor) | L-Malate + Menaquinone 8 -> Oxaloacetate + Menaquinol 8 | cytosol | 1.1.5.4, 1.1.3.3 | - | -
Itaconate:CoA ligase (ADP-forming) | H+ + ATP + CoA + Itaconate <-> Phosphate + ADP + Itaconyl-CoA | cytosol | 6.2.1.5 | NZ_CP043808_1_2319720_2318845 and NZ_CP043808_1_2320942_2319800 | -
FAD-dependent malate dehydrogenase | L-Malate + Ubiquinone-8 -> Oxaloacetate + Ubiquinol-8 | cytosol | 1.1.5.4, 1.1.3.3 | - | -
MDH4 | L-Malate + Menaquinone6 -> Oxaloacetate + Menaquinol6 | cytosol | 1.1.5.4, 1.1.3.3 | - | -

Subsystem: TCA cycle I (prokaryotic)